A KEGG organism pathway
Organism: Rhizobium etli CFN 42 (Prokaryotes > Bacteria > Alphaproteobacteria > Rhizobium)
The steps and any description are KEGG's general ones. This genome's genes are matched to them by orthology.

[Reaction sequence 1]
(1) D-Glucose 1-phosphate => dTDP-glucose. dTTP + D-Glucose 1-phosphate <=> Diphosphate + dTDP-glucose (R02328, EC 2.7.7.24). Catalysed by glucose-1-phosphate thymidylyltransferase: RHE_CH01512.
(2) dTDP-glucose => dTDP-4-oxo-6-deoxy-D-glucose. dTDP-glucose <=> dTDP-4-oxo-6-deoxy-D-glucose + H2O (R06513, EC 4.2.1.46). Catalysed by dTDP-glucose 4,6-dehydratase: rffB (RHE_CH01514).
(3) dTDP-4-oxo-6-deoxy-D-glucose <=> dTDP-4-dehydro-beta-L-rhamnose (R06514, EC 5.1.3.13). Catalysed by dTDP-4-dehydrorhamnose 3,5-epimerase: RHE_CH01515.
(4) dTDP-4-dehydro-beta-L-rhamnose => dTDP-L-rhamnose. dTDP-L-rhamnose + NADP+ <=> dTDP-4-dehydro-beta-L-rhamnose + NADPH + H+ (R02777, EC 1.1.1.133). Catalysed by dTDP-4-dehydrorhamnose reductase: rfbD (RHE_CH01513).

[Reaction sequence 2]
(1) UDP-N-acetyl-alpha-D-glucosamine => UDP-2-acetamido-4-dehydro-2,6-dideoxyglucose. UDP-N-acetyl-alpha-D-glucosamine <=> UDP-2-acetamido-4-dehydro-2,6-dideoxyglucose + H2O (R10266, EC 4.2.1.135). Catalysed by UDP-N-acetylglucosamine 4,6-dehydratase: lpsB2 (RHE_PB00002).
(2) UDP-2-acetamido-4-dehydro-2,6-dideoxyglucose => UDP-2-acetamido-2,6-dideoxy-alpha-D-glucose. UDP-2-acetamido-4-dehydro-2,6-dideoxyglucose + NADPH + H+ <=> UDP-2-acetamido-2,6-dideoxy-alpha-D-glucose + NADP+ (R12556, EC 1.1.1.426). Catalysed by UDP-N-acetyl-alpha-D-quinovosamine dehydrogenase: RHE_CH02844. Alternatively: UDP-2-acetamido-4-dehydro-2,6-dideoxyglucose + NADH + H+ <=> UDP-2-acetamido-2,6-dideoxy-alpha-D-glucose + NAD+ (R12760, EC 1.1.1.426). Catalysed by UDP-N-acetyl-alpha-D-quinovosamine dehydrogenase: RHE_CH02844.

[Reaction sequence 3]
(1) GDP-mannose => GDP-4-dehydro-6-deoxy-D-mannose. GDP-mannose <=> GDP-4-dehydro-6-deoxy-D-mannose + H2O (R00888, EC 4.2.1.47). Catalysed by GDPmannose 4,6-dehydratase: noeL1 (RHE_CH00762), noeL2 (RHE_CH01350).
(2) GDP-4-dehydro-6-deoxy-D-mannose => GDP-L-fucose. GDP-L-fucose + NADP+ <=> GDP-4-dehydro-6-deoxy-D-mannose + NADPH + H+ (R05692, EC 1.1.1.271). Catalysed by GDP-L-fucose synthase: nolK (RHE_CH00763).

[Further reactions]
  UDP-glucose => UDP-glucuronate. UDP-glucose + H2O + 2 NAD+ <=> UDP-glucuronate + 2 NADH + 2 H+ (R00286, EC 1.1.1.22). Catalysed by UDPglucose 6-dehydrogenase: rkpK (RHE_CH03238).
  CDP-3,6-dideoxy-D-glucose <=> CDP-3,6-dideoxy-D-mannose (R04266, EC 5.1.3.10). Catalysed by CDP-paratose 2-epimerase: RHE_PB00053.
  UDP-N-acetyl-alpha-D-glucosamine => UDP-N-acetyl-2-amino-2-deoxy-D-glucuronate. UDP-N-acetyl-alpha-D-glucosamine + 2 NAD+ + H2O <=> UDP-N-acetyl-2-amino-2-deoxy-D-glucuronate + 2 NADH + 2 H+ (R00421, EC 1.1.1.136). Catalysed by UDP-N-acetyl-D-glucosamine dehydrogenase: RHE_PE00044.
  D-Mannose 1-phosphate <=> GDP-mannose. GTP + D-Mannose 1-phosphate <=> Diphosphate + GDP-mannose (R00885, EC 2.7.7.13). Catalysed by mannose-1-phosphate guanylyltransferase: noeJ (RHE_CH03244).
  D-Glucose 1-phosphate <=> UDP-glucose. UTP + D-Glucose 1-phosphate <=> Diphosphate + UDP-glucose (R00289, EC 2.7.7.9). Catalysed by UTP--glucose-1-phosphate uridylyltransferase: exoN (RHE_CH03561).
  N-Acetyl-alpha-D-glucosamine 1-phosphate => UDP-N-acetyl-alpha-D-glucosamine. UTP + N-Acetyl-alpha-D-glucosamine 1-phosphate <=> Diphosphate + UDP-N-acetyl-alpha-D-glucosamine (R00416, EC 2.7.7.23). Catalysed by bifunctional UDP-N-acetylglucosamine pyrophosphorylase / glucosamine-1-phosphate N-acetyltransferase: glmU (RHE_CH02090).

[Other genes on the map]
  galE2 (RHE_CH00569): UDP-glucose 4-epimerase protein [K01784; EC 5.1.3.2]
  RHE_CH00760: probable nucleoside-diphosphate-sugar epimerase protein [K01784; EC 5.1.3.2]
  RHE_CH01367: probable UDP-glucose 4-epimerase protein [K01784; EC 5.1.3.2]
  RHE_CH03195: probable UDP-glucose 4-epimerase protein [K01784; EC 5.1.3.2]
  RHE_CH03492: putative UDP-glucose 4-epimerase protein [K01784; EC 5.1.3.2]
  galE3 (RHE_CH03985): UDP-glucose 4-epimerase protein [K01784; EC 5.1.3.2]
  lpsL (RHE_CH03247): UDP-glucuronic acid epimerase protein [K08679; EC 5.1.3.6]
  noeK (RHE_CH03243): phosphomannomutase protein [K01840; EC 5.4.2.8]

The pathway described above: O-Antigen nucleotide sugar biosynthesis - Rhizobium etli CFN 42
KEGG pathway ret00541
Class: Metabolism > Glycan biosynthesis and metabolism

[Modules complete in this genome]
  dTDP-L-Rha biosynthesis, Glc-1P => dTDP-L-Rha (M00793)
  GDP-L-Fuc biosynthesis, GDP-Man => GDP-L-Fuc (M01016)
  UDP-QuiNAc biosynthesis, UDP-GlcNAc => UDP-QuiNAc (M01009)
